Phosphatidylcholine Biosynthesis PC(22:2(13Z,16Z)/24:0) (SMP0070394, PW071410)

Organism: Mus musculus
Category: Metabolite Pathway / Metabolic

Summary:
Phosphatidylcholines (PC) are a class of phospholipids that incorporate a phosphocholine headgroup into a diacylglycerol backbone. They are the most abundant phospholipid in eukaryotic cell membranes and has both structural and signalling roles. In eukaryotes, there exist two phosphatidylcholine biosynthesis pathways: the Kennedy pathway and the methylation pathway. The Kennedy pathway begins with the direct phosphorylation of free choline into phosphocholine followed by conversion into CDP-choline and subsequently phosphatidylcholine. It is the major synthesis route in animals. The methylation pathway involves the 3 successive methylations of phosphatidylethanolamine to form phosphatidylcholine. The first reaction of the Kennedy pathway involves the cytosol-localized enzyme choline/ethanolamine kinase catalyzing the conversion of choline into phosphocholine. Second, choline-phosphate cytidylyltransferase, localized to the endoplasmic reticulum membrane, catalyzes the conversion of phosphocholine to CDP-choline. Last, choline/ethanolaminephosphotransferase catalyzes phosphatidylcholine biosynthesis from CDP-choline. It requires either magnesium or manganese ions as cofactors. A parallel Kennedy pathway forms phosphatidylethanolamine from ethanolamine - the only difference being a different enzyme, ethanolamine-phosphate cytidylyltransferase, catalyzing the second step. Phosphatidylethanolamine is also synthesized from phosphatidylserine in the mitochondrial membrane by phosphatidylserine decarboxylase. Phosphatidylethanolamine funnels into the methylation pathway in which phosphatidylethanolamine N-methyltransferase (PEMT) then catalyzes three sequential N-methylation steps to convert phosphatidylethanolamine to phosphatidylcholine. PEMT uses S-adenosyl-L-methionine as a methyl donor.

Proteins:
Choline-phosphate cytidylyltransferase A (Pcyt1a, P49586); Ethanolamine-phosphate cytidylyltransferase (Pcyt2, Q922E4); Choline kinase alpha (Chka, O54804); Choline/ethanolaminephosphotransferase 1 (Cept1, Q8BGS7); Phosphatidylethanolamine N-methyltransferase (Pemt, Q61907); Phosphatidylserine decarboxylase proenzyme, mitochondrial (Pisd, Q8BSF4)

Metabolites:
Adenosine diphosphate; Adenosine triphosphate; CDP-Choline; CDP-Ethanolamine; Carbon dioxide; Choline; Cytidine monophosphate; Cytidine triphosphate; DG(22:2(13Z,16Z)/24:0/0:0); Ethanolamine; Hydrogen Ion; O-Phosphoethanolamine; PC(22:2(13Z,16Z)/24:0); PE(22:2(13Z,16Z)/24:0); PE-NMe(22:2(13Z,16Z)/24:0); PE-NMe2(22:2(13Z,16Z)/24:0); PS(22:2(13Z,16Z)/24:0); Phosphorylcholine; Pyrophosphate; S-Adenosylhomocysteine; S-Adenosylmethionine

Steps:
1. PS(22:2(13Z,16Z)/24:0) => PE(22:2(13Z,16Z)/24:0) + Carbon dioxide; catalyst: Phosphatidylserine decarboxylase proenzyme, mitochondrial (Pisd)
2. Transport: PE(22:2(13Z,16Z)/24:0) [Mitochondrial Inner Membrane] => PE(22:2(13Z,16Z)/24:0) [Mitochondrial membrane]
3. Transport: PE(22:2(13Z,16Z)/24:0) [Endoplasmic Reticulum Membrane] => PE(22:2(13Z,16Z)/24:0) [Mitochondrial membrane]
4. PE(22:2(13Z,16Z)/24:0) + S-Adenosylmethionine => S-Adenosylhomocysteine + PE-NMe(22:2(13Z,16Z)/24:0); catalyst: Phosphatidylethanolamine N-methyltransferase (Pemt)
5. PE-NMe(22:2(13Z,16Z)/24:0) + S-Adenosylmethionine => S-Adenosylhomocysteine + PE-NMe2(22:2(13Z,16Z)/24:0); catalyst: Phosphatidylethanolamine N-methyltransferase (Pemt); EC 2.1.1.71
6. PE-NMe2(22:2(13Z,16Z)/24:0) + S-Adenosylmethionine => S-Adenosylhomocysteine + PC(22:2(13Z,16Z)/24:0); catalyst: Phosphatidylethanolamine N-methyltransferase (Pemt); EC 2.1.1.71
7. Transport: PC(22:2(13Z,16Z)/24:0) [Endoplasmic Reticulum Membrane] => PC(22:2(13Z,16Z)/24:0) [Mitochondrial membrane]
8. Ethanolamine + Adenosine triphosphate => Adenosine diphosphate + Hydrogen Ion + O-Phosphoethanolamine; catalyst: Choline kinase alpha (Chka); EC 2.7.1.82
9. Cytidine triphosphate + O-Phosphoethanolamine => CDP-Ethanolamine + Pyrophosphate; catalyst: Ethanolamine-phosphate cytidylyltransferase (Pcyt2); EC 2.7.7.14
10. CDP-Ethanolamine + DG(22:2(13Z,16Z)/24:0/0:0) => Cytidine monophosphate + PE(22:2(13Z,16Z)/24:0); catalyst: Choline/ethanolaminephosphotransferase 1 (Cept1)
11. Choline + Adenosine triphosphate => Adenosine diphosphate + Phosphorylcholine; catalyst: Choline kinase alpha (Chka)
12. Cytidine triphosphate + Phosphorylcholine => CDP-Choline + Pyrophosphate; catalyst: Choline-phosphate cytidylyltransferase A (Pcyt1a); EC 2.7.7.15
13. CDP-Choline + DG(22:2(13Z,16Z)/24:0/0:0) => Cytidine monophosphate + PC(22:2(13Z,16Z)/24:0) + Hydrogen Ion; catalyst: Choline/ethanolaminephosphotransferase 1 (Cept1)

References:
PMID 15489334, PMID 21183079, PMID 19468303, PMID 15161093, PMID 12693553